iUL909 (iAMB-RWTH-Aachen/Opol-GSMM): Transport
Organism: an organism or community that the file does not name
140 reactions and 22 genes.
The model file names no subsystems; reactions are grouped by the subsystem or pathway that their identifiers have in BiGG, VMH, KEGG or MetaCyc, so a group may be only a fragment of its pathway.

- 1-Phosphatidyl-1D-myo-inositol 4-phosphate [cytosol] <-> 1-Phosphatidyl-1D-myo-inositol 4-phosphate [nucleus]. PI4Ptn, no gene assigned.
- D-Alanine [extracellular space] + H+ [extracellular space] <-> D-Alanine [cytosol] + H+ [cytosol]. ALADt2r, no gene assigned.
- D-Phenylalanine [extracellular space] + H+ [extracellular space] <-> D-Phenylalanine [cytosol] + H+ [cytosol]. PHEDt2r, no gene assigned.
- Acetate [extracellular space] + H+ [extracellular space] -> Acetate [cytosol] + H+ [cytosol]. ACt2e, encoded by OGAPODRAFT_15531. PAS_chr3_0606 Closed in the default model.
- Acetate [endoplasmic reticulum] <-> Acetate [cytosol]. ACter, no gene assigned.
- Adenosine [extracellular space] + H+ [extracellular space] -> Adenosine [cytosol] + H+ [cytosol]. Adenosine transport in via proton symport, encoded by OGAPODRAFT_17282. PAS_chr2-1_0257
- L-Asparagine [extracellular space] + H+ [extracellular space] <-> L-Asparagine [cytosol] + H+ [cytosol]. L asparagine reversible transport via proton symport, encoded by OGAPODRAFT_16486 or OGAPODRAFT_15788 or OGAPODRAFT_15786. PAS_chr4_0287 or PAS_chr1-4_0479 or PAS_chr1-1_0203 or PAS_chr1-1_0030
- L-Aspartate [extracellular space] + H+ [extracellular space] <-> L-Aspartate [cytosol] + H+ [cytosol]. L aspartate reversible transport via proton symport, encoded by OGAPODRAFT_16486 or OGAPODRAFT_81921 or OGAPODRAFT_15788 or OGAPODRAFT_15786. PAS_chr4_0287 or PAS_chr1-4_0601 or PAS_chr1-1_0030 or PAS_chr2-1_0649
- Cytosine [extracellular space] + H+ [extracellular space] -> Cytosine [cytosol] + H+ [cytosol]. Cytosine transport in via proton symport, encoded by OGAPODRAFT_16973 or OGAPODRAFT_86506. PAS_chr1-3_0153 or PAS_chr4_0514
- Cytidine [extracellular space] + H+ [extracellular space] -> Cytidine [cytosol] + H+ [cytosol]. Cytidine transport in via proton symport, encoded by OGAPODRAFT_17282. PAS_chr2-1_0257
- Fumarate [extracellular space] + H+ [extracellular space] <-> Fumarate [cytosol] + H+ [cytosol]. Fumarate reversible transport via symport, no gene assigned.
- L-Glutamate [extracellular space] + H+ [extracellular space] <-> L-Glutamate [cytosol] + H+ [cytosol]. L glutamate transport via proton symport  reversible, encoded by OGAPODRAFT_16486 or OGAPODRAFT_15788 or OGAPODRAFT_81921 or OGAPODRAFT_17416. PAS_chr4_0287 or PAS_chr1-4_0479 or PAS_chr1-4_0601 or PAS_chr1-1_0030 or PAS_chr1-1_0028
- H+ [extracellular space] + L-Histidine [extracellular space] <-> H+ [cytosol] + L-Histidine [cytosol]. L histidine reversible transport via proton symport, encoded by OGAPODRAFT_15788 or OGAPODRAFT_15786. PAS_chr1-4_0479 or PAS_chr1-1_0203 or PAS_chr1-1_0030
- Indole-3-acetaldehyde [cytosol] <-> Indole-3-acetaldehyde [extracellular space]. Indoleacetaldehyde transport  extracellular, no gene assigned.
- H+ [extracellular space] + L-Isoleucine [extracellular space] <-> H+ [cytosol] + L-Isoleucine [cytosol]. L isoleucine reversible transport via proton symport, encoded by OGAPODRAFT_15788. PAS_chr1-4_0479 or PAS_chr1-1_0030
- H+ [extracellular space] + Inosine [extracellular space] -> H+ [cytosol] + Inosine [cytosol]. Inosine transport in via proton symport, no gene assigned.
- H+ [extracellular space] + myo-Inositol [extracellular space] -> H+ [cytosol] + myo-Inositol [cytosol]. Inositol transport in via proton symport, encoded by OGAPODRAFT_97622. PAS_chr2-1_0489
- H+ [extracellular space] + L-Leucine [extracellular space] <-> H+ [cytosol] + L-Leucine [cytosol]. L leucine reversible transport via proton symport, encoded by OGAPODRAFT_15788 or OGAPODRAFT_15786. PAS_chr1-4_0479 or PAS_chr1-1_0203 or PAS_chr1-1_0030
- H+ [extracellular space] + L-Malate [extracellular space] <-> H+ [cytosol] + L-Malate [cytosol]. L malate reversible transport via proton symport, no gene assigned.
- L-Malate [cytosol] + Succinate [mitochondrion] <-> L-Malate [mitochondrion] + Succinate [cytosol]. MALSUCCtm, encoded by OGAPODRAFT_50282 or OGAPODRAFT_16239. PAS_chr1-1_0401 or PAS_chr4_0877
- 2-Oxoglutarate [cytosol] + L-Malate [peroxisome] <-> 2-Oxoglutarate [peroxisome] + L-Malate [cytosol]. AKGMALtp, no gene assigned.
- Phosphatidate, yeast-specific [cytosol] <-> Phosphatidate, yeast-specific [mitochondrion]. PAtm_PP, no gene assigned.
- H+ [extracellular space] + L-Phenylalanine [extracellular space] <-> H+ [cytosol] + L-Phenylalanine [cytosol]. L phenylalanine reversible transport via proton symport, encoded by OGAPODRAFT_15788. PAS_chr1-4_0479 or PAS_chr1-1_0030
- H+ [extracellular space] + Riboflavin [extracellular space] -> H+ [cytosol] + Riboflavin [cytosol]. Riboflavin transport in via proton symport, no gene assigned.
- H+ [extracellular space] + L-Serine [extracellular space] <-> H+ [cytosol] + L-Serine [cytosol]. L serine reversible transport via proton symport, encoded by OGAPODRAFT_16486 or OGAPODRAFT_15788 or OGAPODRAFT_15786 or OGAPODRAFT_81921. PAS_chr4_0287 or PAS_chr1-4_0479 or PAS_chr1-1_0203 or PAS_chr1-4_0601 or PAS_chr1-1_0030
- L-Serine [cytosol] -> L-Serine [mitochondrion]. SERtm, encoded by OGAPODRAFT_8492. PAS_chr3_0434
- H+ [extracellular space] + Thymidine [extracellular space] -> H+ [cytosol] + Thymidine [cytosol]. Thymidine transport in via proton symport, no gene assigned.
- H+ [extracellular space] + L-Threonine [extracellular space] <-> H+ [cytosol] + L-Threonine [cytosol]. L threonine reversible transport via proton symport, encoded by OGAPODRAFT_15788 or OGAPODRAFT_15786. PAS_chr1-4_0479 or PAS_chr1-1_0203 or PAS_chr1-1_0030
- L-Threonine [cytosol] -> L-Threonine [mitochondrion]. THRtm, encoded by OGAPODRAFT_8492. PAS_chr3_0434
- H+ [extracellular space] + L-Tryptophan [extracellular space] <-> H+ [cytosol] + L-Tryptophan [cytosol]. L tryptophan reversible transport via proton symport, encoded by OGAPODRAFT_15788. PAS_chr1-4_0479 or PAS_chr1-1_0030
- L-Tryptophan [cytosol] -> L-Tryptophan [mitochondrion]. TRPtm, encoded by OGAPODRAFT_8492. PAS_chr3_0434
- H+ [extracellular space] + L-Tyrosine [extracellular space] <-> H+ [cytosol] + L-Tyrosine [cytosol]. L tyrosine reversible transport via proton symport, encoded by OGAPODRAFT_15788. PAS_chr1-4_0479 or PAS_chr1-1_0030
- L-Tyrosine [cytosol] -> L-Tyrosine [mitochondrion]. TYRtm, encoded by OGAPODRAFT_8492. PAS_chr3_0434
- H+ [extracellular space] + Uracil [extracellular space] <-> H+ [cytosol] + Uracil [cytosol]. Uracil transport in via proton symport, encoded by OGAPODRAFT_95826. PAS_chr3_0022
- H+ [extracellular space] + L-Valine [extracellular space] <-> H+ [cytosol] + L-Valine [cytosol]. L valine reversible transport via proton symport, encoded by OGAPODRAFT_15788. PAS_chr1-4_0479 or PAS_chr1-1_0030
- BDOH [cytosol] <-> BDOH [extracellular space]. R R  butanediol transport, no gene assigned.
- Sulfur [extracellular space] -> Sulfur [cytosol]. Sulfur diffusion, no gene assigned.
- Sulfur [cytosol] <-> Sulfur [mitochondrion]. Stm, no gene assigned.
- Palmitoyl-CoA [cytosol] <-> Palmitoyl-CoA [endoplasmic reticulum]. PMTCOAtr, no gene assigned.
- H+ [endoplasmic reticulum] + Phosphate [endoplasmic reticulum] <-> H+ [cytosol] + Phosphate [cytosol]. PIt2er, no gene assigned.
- ATP [cytosol] <-> ATP [endoplasmic reticulum]. ATPter, no gene assigned.
- ADP [cytosol] <-> ADP [endoplasmic reticulum]. ADPter, no gene assigned.
- phosphatidyl-1D-myo-inositol, yeast-specific [endoplasmic reticulum] <-> phosphatidyl-1D-myo-inositol, yeast-specific [cytosol]. PTD1INOter, no gene assigned.
- CDP [endoplasmic reticulum] <-> CDP [cytosol]. CDPter, no gene assigned.
- UDP-glucose [cytosol] <-> UDP-glucose [endoplasmic reticulum]. UDPGLCtr, no gene assigned.
- CTP [cytosol] <-> CTP [endoplasmic reticulum]. CTPter, no gene assigned.
- ADP [endoplasmic reticulum] + ATP [cytosol] <-> ADP [cytosol] + ATP [endoplasmic reticulum]. ATPter_H, no gene assigned.
- GDP-D-mannose [cytosol] <-> GDP-D-mannose [endoplasmic reticulum]. GDPMANter, no gene assigned.
- L-Cystine [endoplasmic reticulum] <-> L-Cystine [cytosol]. LCYSTINter, no gene assigned.
- UMP [endoplasmic reticulum] -> UMP [cytosol]. UMPter, no gene assigned.
- acyl carrier protein [extracellular space] -> acyl carrier protein [cytosol]. ACPt, no gene assigned.
- acyl carrier protein [mitochondrion] <-> acyl carrier protein [cytosol]. ACPtm, no gene assigned.
- Chitin (monomer) [extracellular space] <-> Chitin (monomer) [cytosol]. CHITINt, no gene assigned.
- Chitosan [extracellular space] <-> Chitosan [cytosol]. CHITOSt, no gene assigned.
- D-Lactate [extracellular space] <-> D-Lactate [cytosol]. D_LACt, encoded by OGAPODRAFT_16373. PAS_chr3_0440
- Biomass [cytosol] -> Biomass [extracellular space]. growth, no gene assigned.
- H+ [cytosol] + Phosphate [cytosol] <-> H+ [Golgi apparatus] + Phosphate [Golgi apparatus]. PIt2g, no gene assigned.
- ADP [Golgi apparatus] + ATP [cytosol] + H+ [Golgi apparatus] <-> ADP [cytosol] + ATP [Golgi apparatus] + H+ [cytosol]. ATPtg_H, no gene assigned.
- Hydrogen sulfide [mitochondrion] <-> Hydrogen sulfide [cytosol]. H2Stm, encoded by OGAPODRAFT_24938. PAS_chr1-1_0081
- Nicotinamide [cytosol] <-> Nicotinamide [mitochondrion]. NCAMtm, no gene assigned.
- O-Acetyl-L-homoserine [cytosol] <-> O-Acetyl-L-homoserine [mitochondrion]. ACHMStm, no gene assigned.
- L-Homoserine [mitochondrion] <-> L-Homoserine [cytosol]. HOMtm, no gene assigned.
- Orotate [cytosol] <-> Orotate [mitochondrion]. OROTtm, no gene assigned.
- L-Cysteine [cytosol] <-> L-Cysteine [mitochondrion]. CYStm, encoded by OGAPODRAFT_8492. PAS_chr3_0434
- 1-Pyrroline-5-carboxylate [mitochondrion] <-> 1-Pyrroline-5-carboxylate [cytosol]. 1PYR5Ctm, no gene assigned.
- Reduced glutathione [mitochondrion] <-> Reduced glutathione [cytosol]. Glutathionetransport,mitochondrial, no gene assigned.
- O-Acetyl-L-serine [cytosol] <-> O-Acetyl-L-serine [mitochondrion]. ACSERtm, no gene assigned.
- N-Acetylornithine [cytosol] -> N-Acetylornithine [mitochondrion]. ACORNtm, no gene assigned. Closed in the default model.
- Fe2+ [cytosol] <-> Fe2+ [mitochondrion]. FEt1m, no gene assigned.
- (S)-Dihydroorotate [cytosol] <-> (S)-Dihydroorotate [mitochondrion]. (S)-Dihydrooroatemitochondiraltransport, no gene assigned.
- 2-(alpha-Hydroxyethyl)thiamine diphosphate [cytosol] <-> 2-(alpha-Hydroxyethyl)thiamine diphosphate [mitochondrion]. 2HETHPPtm, encoded by OGAPODRAFT_15739. PAS_chr3_0756
- (S)-2-Acetolactate [mitochondrion] <-> (S)-2-Acetolactate [cytosol]. ALACtm, no gene assigned.
- Carbamoyl phosphate [cytosol] <-> Carbamoyl phosphate [mitochondrion]. CBPtm, no gene assigned.
- Coproporphyrinogen III [cytosol] <-> Coproporphyrinogen III [mitochondrion]. CPPPG3tm, no gene assigned.
- Homocitrate [cytosol] <-> Homocitrate [mitochondrion]. HCITtm, no gene assigned.
- L-Lactaldehyde [cytosol] <-> L-Lactaldehyde [mitochondrion]. LCADtm, no gene assigned.
- L-Kynurenine [cytosol] <-> L-Kynurenine [mitochondrion]. LKYNRtm, no gene assigned.
- trasn,trans,cis-Geranylgeranyl diphosphate [cytosol] <-> trasn,trans,cis-Geranylgeranyl diphosphate [mitochondrion]. TTC_GGDPtm, no gene assigned.
- (R)-2,3-Dihydroxy-3-methylpentanoate [mitochondrion] <-> (R)-2,3-Dihydroxy-3-methylpentanoate [cytosol]. 23DHMPtm, no gene assigned.
- O-Octanoylcarnitine [peroxisome] + Carnitine [cytosol] <-> O-Octanoylcarnitine [cytosol] + Carnitine [peroxisome]. CRNCAR8tp, no gene assigned.
- Crotonoyl-CoA [peroxisome] <-> Crotonoyl-CoA [cytosol]. B2COAtp, no gene assigned.
- Citrate [cytosol] <-> Citrate [peroxisome]. CITtp, no gene assigned.
- ATP [cytosol] + H2O [cytosol] + (9Z,12Z,15Z)-Octadecatrienoyl-CoA [cytosol] -> ADP [cytosol] + H+ [cytosol] + (9Z,12Z,15Z)-Octadecatrienoyl-CoA [peroxisome] + Phosphate [cytosol]. FA183COAabcp, encoded by OGAPODRAFT_94548 or OGAPODRAFT_15568. PAS_chr3_0822 or PAS_chr2-2_0272
- ATP [cytosol] + H2O [cytosol] + Tetracosanoyl-CoA [cytosol] -> ADP [cytosol] + H+ [cytosol] + Phosphate [cytosol] + Tetracosanoyl-CoA [peroxisome]. FA240COAabcp, encoded by OGAPODRAFT_94548 or OGAPODRAFT_15568. PAS_chr3_0822 or PAS_chr2-2_0272
- ATP [cytosol] + H2O [cytosol] + Hexacosanoyl-CoA [cytosol] -> ADP [cytosol] + H+ [cytosol] + Hexacosanoyl-CoA [peroxisome] + Phosphate [cytosol]. FA260COAabcp, encoded by OGAPODRAFT_94548 or OGAPODRAFT_15568. PAS_chr3_0822 or PAS_chr2-2_0272
- Dihydroxyacetone [vacuole] <-> Dihydroxyacetone [cytosol]. DHAtv, no gene assigned.
- Dihydroxyacetone [peroxisome] <-> Dihydroxyacetone [cytosol]. DHAtx, no gene assigned.
- Dihydroxyacetone [extracellular space] <-> Dihydroxyacetone [cytosol]. Dihydroxyacetone transport via facilitated diffusion, no gene assigned.
- GDP [cytosol] + GTP [vacuole] <-> GDP [vacuole] + GTP [cytosol]. GTPGDPtv, no gene assigned.
- D-Mannose [vacuole] <-> D-Mannose [cytosol]. MANtv, no gene assigned.
- GTP [cytosol] <-> GTP [vacuole]. GTPtv, no gene assigned.
- H+ [cytosol] + Phosphate [cytosol] <-> H+ [vacuole] + Phosphate [vacuole]. PItv, encoded by OGAPODRAFT_15724. PAS_chr3_0495
- D-Mannitol [extracellular space] <-> D-Mannitol [cytosol]. MNTt, no gene assigned.
- Methanol [cytosol] <-> Methanol [extracellular space]. METOHte, no gene assigned.
- Methanol [cytosol] <-> Methanol [peroxisome]. METOHtx, no gene assigned.
- Oxygen [peroxisome] <-> Oxygen [cytosol]. O2tx, no gene assigned.
- phosphatidylserine, yeast-specific [cytosol] <-> phosphatidylserine, yeast-specific [vacuole]. PStv_PP, no gene assigned.
- phosphatidylethanolamine, yeast-specific [cytosol] <-> phosphatidylethanolamine, yeast-specific [vacuole]. PEtv_PP, no gene assigned.
- L-Arabinitol [extracellular space] <-> L-Arabinitol [cytosol]. L_ABTt, no gene assigned.
- Glycerol 3-phosphate [cytosol] <-> Glycerol 3-phosphate [mitochondrion]. GLYC3Ptmc, no gene assigned.
- phosphatidylserine, yeast-specific [cytosol] <-> phosphatidylserine, yeast-specific [mitochondrion]. PStm_PP, no gene assigned.
- phosphatidylethanolamine, yeast-specific [cytosol] <-> phosphatidylethanolamine, yeast-specific [mitochondrion]. PEtm_PP, no gene assigned.
- Glyceraldehyde 3-phosphate [peroxisome] <-> Glyceraldehyde 3-phosphate [cytosol]. G3Ptx, no gene assigned.
- Formaldehyde [peroxisome] <-> Formaldehyde [cytosol]. FALDtx, no gene assigned.
- D-Xylulose 5-phosphate [cytosol] <-> D-Xylulose 5-phosphate [peroxisome]. XU5Ptx, no gene assigned.
- H+ [cytosol] + NADPH [cytosol] + Ubiquinone-6 [mitochondrion] -> NADP [cytosol] + Ubiquinol-6 [mitochondrion]. NADPH2_u6cm (EC 1.6.5.9), encoded by OGAPODRAFT_16749. PAS_chr1-4_0299
- D-Arabitol [cytosol] <-> D-Arabitol [extracellular space]. D_ABTt, no gene assigned.
- ATP [cytosol] + Eicosanoyl-CoA [cytosol] -> ADP [cytosol] + Eicosanoyl-CoA [peroxisome] + Phosphate [cytosol]. FA200COAabcp, encoded by OGAPODRAFT_94548 or OGAPODRAFT_15568. PAS_chr3_0822 or PAS_chr2-2_0272
- ATP [cytosol] + Docosanoyl-CoA [cytosol] -> ADP [cytosol] + Docosanoyl-CoA [peroxisome] + Phosphate [cytosol]. FA220COAabcp, encoded by OGAPODRAFT_94548 or OGAPODRAFT_15568. PAS_chr3_0822 or PAS_chr2-2_0272
- Dihydroxyacetone phosphate [peroxisome] <-> Dihydroxyacetone phosphate [cytosol]. DHAPtx, no gene assigned.
- Dihydroxyacetone phosphate [cytosol] -> Dihydroxyacetone phosphate [vacuole]. DHAPtv, no gene assigned.
- tetradecanoate [peroxisome] -> tetradecanoate [cytosol]. FA140tpc, no gene assigned.
- tetradecenoate [peroxisome] -> tetradecenoate [cytosol]. FA141tpc, no gene assigned.
- Hexadecanoate [peroxisome] -> Hexadecanoate [cytosol]. FA160tpc, no gene assigned.
- Hexadecenoate [peroxisome] -> Hexadecenoate [cytosol]. FA161tpc, no gene assigned.
- octadecanoate [peroxisome] -> octadecanoate [cytosol]. FA180tpc, no gene assigned.
- octadecenoate [peroxisome] -> octadecenoate [cytosol]. FA181tpc, no gene assigned.
- octadecadienoate [peroxisome] -> octadecadienoate [cytosol]. FA182tpc, no gene assigned.
- (9Z,12Z,15Z)-Octadecatrienoic acid [peroxisome] -> (9Z,12Z,15Z)-Octadecatrienoic acid [cytosol]. FA183tpc, no gene assigned.
- hexacosanoate [peroxisome] -> hexacosanoate [cytosol]. FA260tpc, no gene assigned.
- Agmatine [extracellular space] <-> Agmatine [cytosol]. AGMt, no gene assigned.
- L-Prolinylglycine [extracellular space] <-> L-Prolinylglycine [cytosol]. PROGLYt, no gene assigned.
- Formamide [extracellular space] <-> Formamide [cytosol]. FRMDt, no gene assigned.
- Amygdalin [extracellular space] <-> Amygdalin [cytosol]. AMGDLt, no gene assigned.
- Dulcitol [extracellular space] <-> Dulcitol [cytosol]. DCTLt, no gene assigned.
- Maltotriose [cytosol] <-> Maltotriose [extracellular space]. MTOSEt, no gene assigned.
- D-Melezitose [cytosol] <-> D-Melezitose [extracellular space]. MELZITt, no gene assigned.
- Palatinose [cytosol] <-> Palatinose [extracellular space]. PALAt, no gene assigned.
- Turanose [cytosol] <-> Turanose [extracellular space]. TURt, no gene assigned.
- 4-Hydroxybutyrate [cytosol] <-> 4-Hydroxybutyrate [extracellular space]. HBAt, no gene assigned.
- Mandelonitrile [cytosol] <-> Mandelonitrile [extracellular space]. MITRILt, no gene assigned.
- D-Psicose [extracellular space] <-> D-Psicose [cytosol]. PSIt, no gene assigned.
- ATP [cytosol] + D-Raffinose [extracellular space] -> ADP [cytosol] + D-Raffinose [cytosol]. MsmEFGK, no gene assigned.
- b-D-Allose [extracellular space] <-> b-D-Allose [cytosol]. ALLt, no gene assigned.
- Citramalic acid [extracellular space] <-> Citramalic acid [cytosol]. CMALt, no gene assigned.
- Oxalomalic acid [extracellular space] <-> Oxalomalic acid [cytosol]. OMALt, no gene assigned.
- L-Arabitol [extracellular space] <-> L-Arabitol [cytosol]. ABTLt, no gene assigned.
- ATP [cytosol] + i-Erythritol [extracellular space] -> ADP [cytosol] + i-Erythritol [cytosol]. eryEFG, no gene assigned.
- D-Galactose [extracellular space] + H+ [extracellular space] -> D-Galactose [cytosol] + H+ [cytosol]. D galactose transport in via proton symport, encoded by OGAPODRAFT_13736 or OGAPODRAFT_17416. PAS_chr1-4_0570 or PAS_chr1-1_0028
- D-Galactose [cytosol] <-> D-Galactose [extracellular space]. GALTe, no gene assigned.